Purine synthesis in Enterococcus faecalis Com1
Subsystem of AGORA2 Enterococcus faecalis Com1, a genome-scale metabolic model of Enterococcus faecalis Com1, version 2.01. It holds 11 reactions and 13 genes.

1. adenylsuccinate lyase (ADSL1r), EC 4.3.2.2
   N6-(1,2-Dicarboxyethyl)-AMP <=> AMP + Fumarate  (cytosol)
   Genes: UO1_RS13875

2. adenylosuccinate lyase (ADSL2r), EC 4.3.2.2
   (S)-2-[5-Amino-1-(5-phospho-D-ribosyl)imidazole-4-carboxamido]succinate <=> 5-Amino-1-(5-Phospho-D-ribosyl)imidazole-4-carboxamide + Fumarate  (cytosol)
   Genes: UO1_RS13875

3. Phosphoribosylaminoimidazolecarboxamide Formyltransferase (AICART), EC 2.1.2.3
   10-Formyltetrahydrofolate + 5-Amino-1-(5-Phospho-D-ribosyl)imidazole-4-carboxamide <=> 5-Formamido-1-(5-phospho-D-ribosyl)imidazole-4-carboxamide + 5,6,7,8-Tetrahydrofolate  (cytosol)
   Genes: 1158671.3.1696_12.peg

4. IMP Cyclohydrolase (IMPC), EC 2.1.2.3, 3.5.4.10
   H2O + IMP <=> 5-Formamido-1-(5-phospho-D-ribosyl)imidazole-4-carboxamide  (cytosol)
   Genes: 1158671.3.1696_12.peg

5. Glutamine Phosphoribosyldiphosphate Amidotransferase (GLUPRT), EC 2.4.2.14
   L-glutamine + H2O + 5-Phospho-alpha-D-ribose 1-diphosphate => L-glutamate + Diphosphate + 5-Phospho-beta-D-ribosylamine  (cytosol)
   Genes: 1158671.3.1699.peg

6. phosphoribosylglycinamide synthetase (PRAGS), EC 6.3.4.13
   ATP + Glycine + 5-Phospho-beta-D-ribosylamine => ADP + N1-(5-Phospho-D-ribosyl)glycinamide + H+ + phosphate  (cytosol)
   Genes: 1158671.3.1695.peg

7. phosphoribosylglycinamide formyltransferase, irreversible (GARFTi), EC 2.1.2.2
   10-Formyltetrahydrofolate + N1-(5-Phospho-D-ribosyl)glycinamide => N2-Formyl-N1-(5-phospho-D-ribosyl)glycinamide + H+ + 5,6,7,8-Tetrahydrofolate  (cytosol)
   Genes: 1158671.3.1697_3.peg

8. Phosphoribosylformylglycinamidine Synthase (PRFGS), EC 6.3.5.3
   ATP + N2-Formyl-N1-(5-phospho-D-ribosyl)glycinamide + L-glutamine + H2O => ADP + 2-(Formamido)-N1-(5-phospho-D-ribosyl)acetamidine + L-glutamate + H+ + phosphate  (cytosol)
   Genes: 1158671.3.1700_5.peg or 1158671.3.1701_6.peg or 1158671.3.1702_7.peg

9. phosphoribosylaminoimidazole synthase (PRAIS), EC 6.3.3.1
   ATP + 2-(Formamido)-N1-(5-phospho-D-ribosyl)acetamidine => ADP + 5-amino-1-(5-phospho-D-ribosyl)imidazole + 2 H+ + phosphate  (cytosol)
   Genes: 1158671.3.1698_8.peg

10. Phosphoribosylaminoimidazole carboxylase (AIRC4), EC 4.1.1.21
   5-amino-1-(5-phospho-D-ribosyl)imidazole + ATP + Bicarbonate => 5-amino-1-(5-phospho-D-ribosyl)imidazole-4-carboxylate + ADP + H+ + phosphate  (cytosol)
   Genes: 1158671.3.1704_9.peg or 1158671.3.1705_22.peg or 1158671.3.2035_9.peg

11. phosphoribosylaminoimidazolesuccinocarboxamide synthase (PRASCSi), EC 6.3.2.6
   5-amino-1-(5-phospho-D-ribosyl)imidazole-4-carboxylate + L-aspartate + ATP => (S)-2-[5-Amino-1-(5-phospho-D-ribosyl)imidazole-4-carboxamido]succinate + ADP + H+ + phosphate  (cytosol)
   Genes: 1158671.3.1703_10.peg

Genes: UO1_RS13875, 1158671.3.1696_12.peg, 1158671.3.1704_9.peg, 1158671.3.1705_22.peg, 1158671.3.2035_9.peg, 1158671.3.1697_3.peg, 1158671.3.1699.peg, 1158671.3.1695.peg, 1158671.3.1698_8.peg, 1158671.3.1703_10.peg, 1158671.3.1700_5.peg, 1158671.3.1701_6.peg, 1158671.3.1702_7.peg